Nitrotoluene degradation in Archaeoglobus fulgidus (strain ATCC 49558 / VC-16 / DSM 4304 / JCM 9628 / NBRC 100126)
Subsystem of Path2Models BMID000000140871, a genome-scale metabolic model of Archaeoglobus fulgidus (strain ATCC 49558 / VC-16 / DSM 4304 / JCM 9628 / NBRC 100126). It holds 2 reactions and 17 genes.
The model assigns no subsystems; reactions are grouped by the KEGG pathway of their KEGG reaction, so a group may be only a fragment of its pathway. Arrows are two-way because the pipeline did not curate directions.

1. R08035 (MNXR17779_i), EC 1.8.99.3
   2,4,6-triaminotoluene ⇌ 2,4-Diamino-6-hydroxylaminotoluene  (intracellular)
   Genes: dsrA or dsrB
   KEGG R08035

2. R08034 (MNXR17778_i), EC 1.12.7.2, 1.12.99.6, 1.2.7.1, 1.2.7.4, 1.2.99.2, 2.1.1.245
   2,4-Diamino-6-nitrotoluene ⇌ 2,4-Diamino-6-hydroxylaminotoluene  (intracellular)
   Genes: AF_RS08545 or AF_RS08550 or AF_RS08555 or AF_RS08560 or AF_RS10325 or AF_RS10330 or AF_RS10335 or AF_RS10340 or acsC or cdhD or cdhC or AF_RS04810 or cdhA or cdhB or cooS or cdhA or cdhB
   KEGG R08034